Pathway: Exopolysaccharide biosynthesis - Bradyrhizobium sp. RDM4
KEGG pathway brar00543
Organism: Bradyrhizobium sp. RDM4 (Prokaryotes > Bacteria > Alphaproteobacteria > Bradyrhizobium)
The steps and any description are KEGG's general ones. This genome's genes are matched to them by orthology.
Only part of this genome's gene assignments is listed here.
Class: Metabolism > Glycan biosynthesis and metabolism

Genes:
cysE (ACKN7S_23845): serine O-acetyltransferase [K00640; EC 2.3.1.30]
